Arginine and proline metabolism in Parasutterella excrementihominis YIT 11859
Subsystem of 762966.3 (emmamglass/ProbioticsAndWomensHealth), a genome-scale metabolic model of Parasutterella excrementihominis YIT 11859. It holds 22 reactions and 24 genes.
The model file names no subsystems; reactions are grouped by the subsystem or pathway that their identifiers have in BiGG, VMH, KEGG or MetaCyc, so a group may be only a fragment of its pathway.
Gene identifiers with a prefix, such as bbay:A4V04_06110, appear to be sequence matches in KEGG and can belong to other species.

- Creatinine + H2O + H+ <=> N-Methylhydantoin + NH3 in the cytosol. Creatinine iminohydrolase (EC 3.5.4.1, 3.5.4.21), encoded by bbay:A4V04_06110 or loki:Lokiarch_40350.
- N-Acetylornithine + 2-Oxoglutarate <=> 2-Acetamido-5-oxopentanoate + L-Glutamate in the cytosol. 2-N-acetyl-L-ornithine:2-oxoglutarate 5-aminotransferase (EC 2.6.1.11), encoded by bbay:A4V04_05310.
- Acetyl-CoA + L-Glutamate => CoA + H+ + N-Acetyl-L-glutamate in the cytosol. Amino-Acid N-Acetyltransferase (EC 2.3.1.1), encoded by hsc:HVS_08405 or bbay:A4V04_11885 or bbay:A4V04_02675 or dfo:Dform_01666.
- N-Acetyl-L-glutamate + ATP <=> n-acetylglutamyl-phosphate + ADP in the cytosol. ACETYLGLUTKIN-RXN (EC 2.7.2.8), encoded by bbay:A4V04_09370.
- NADPH + H+ + n-acetylglutamyl-phosphate <=> NADP + Phosphate + 2-Acetamido-5-oxopentanoate in the cytosol. N-Acetyl-G-Glutamyl-Phosphate Reductase, Irreversible, Mitochondrial (EC 1.2.1.38), encoded by bbay:A4V04_12260.
- L-Glutamate + N-Acetylornithine <=> Ornithine + N-Acetyl-L-glutamate in the cytosol. 2-N-acetyl-L-ornithine:L-glutamate N-acetyltransferase (EC 2.3.1.35), encoded by bbay:A4V04_11885.
- H2O + N-Acetylornithine <=> Ornithine + Acetate in the cytosol. 2-N-acetyl-L-ornithine amidohydrolase (EC 3.5.1.14, 3.5.1.16), encoded by lpil:LIP_2329 or mhc:MARHY3458 or sru:SRU_2220.
- N-Acetyl-L-citrulline + H2O <=> Citrulline + Acetate in the cytosol. N-acetyl-L-citrulline amidohydrolase (EC 3.5.1.16), encoded by lpil:LIP_2329 or mhc:MARHY3458 or sru:SRU_2220.
- Carbamoylphosphate + Ornithine => Phosphate + H+ + Citrulline in the cytosol. Carbamoyl-phosphate:L-ornithine carbamoyltransferase (EC 2.1.3.3), encoded by boz:DBV39_06230 or bbay:A4V04_06920.
- Ornithine + H+ => CO2 + Putrescine in the cytosol. Ornithine Decarboxylase (EC 4.1.1.17), encoded by nsh:GXM_10276 or bbay:A4V04_13100.
- ATP + L-Glutamate <=> ADP + L-Glutamyl 5-phosphate in the cytosol. ATP-L-glutamate 5-phosphotransferase (EC 2.7.2.11), encoded by bbay:A4V04_11590.
- L-Glutamyl 5-phosphate + NADPH + H+ => L-Glutamate5-semialdehyde + NADP + Phosphate in the cytosol. Glutamate-5-Semialdehyde Dehydrogenase, Glyoxysome (EC 1.2.1.41), encoded by bbay:A4V04_04925.
- L-Proline + NADP <=> 1-Pyrroline-5-carboxylate + NADPH + 2 H+ in the cytosol. 1-pyrroline-5-carboxylate reductase (EC 1.5.1.2), encoded by bbay:A4V04_04580.
- NAD + L-Proline <=> NADH + 2 H+ + 1-Pyrroline-5-carboxylate in the cytosol. 1-pyrroline-5-carboxylate reductase (EC 1.5.1.2), encoded by bbay:A4V04_04580.
- trans-4-Hydroxy-L-proline + NAD <=> 3-Hydroxy-L-1-pyrroline-5-carboxylate + NADH + 2 H+ in the cytosol. HPROa (EC 1.5.1.2), encoded by bbay:A4V04_04580.
- NADP + trans-4-Hydroxy-L-proline <=> NADPH + 2 H+ + 3-Hydroxy-L-1-pyrroline-5-carboxylate in the cytosol. L-hydroxyproline dehydrogenase (NADP) (EC 1.5.1.2), encoded by bbay:A4V04_04580.
- Creatinine + H2O <=> Creatine in the cytosol. Creatinine amidohydrolase (EC 3.5.2.10), encoded by spoa:EQM13_10095.
- 4-Guanidinobutanamide + H2O => 4-Guanidinobutanoate + NH3 in the cytosol. 4-Guanidinobutanamide amidohydrolase (EC 3.5.1.4), encoded by bbay:A4V04_08635 or lagg:B0E33_10030.
- Agmatine + H2O => Urea + Putrescine in the cytosol. Agmatinase (EC 3.5.3.11), encoded by bbay:A4V04_09680.
- N4-Acetylaminobutanal + H2O + NAD <=> 4-Acetamidobutanoate + NADH + 2 H+ in the cytosol. N4-Acetylaminobutanal:NAD+ oxidoreductase (EC 1.2.1.3), encoded by sld:T261_0279.
- 4-Aminobutanal + H2O + NADP <=> GABA + NADPH + 2 H+ in the cytosol. 4-Aminobutyraldehyde:NAD+ oxidoreductase (EC 1.2.1.3), encoded by sld:T261_0279.
- H2O + NAD + 4-Aminobutanal <=> NADH + 2 H+ + GABA in the cytosol. 1-pyrroline dehydrogenase (EC 1.2.1.-, 1.2.1.19, 1.2.1.3), encoded by sld:T261_0279.